One subsystem of Path2Models BMID000000141029, a genome-scale metabolic model of Burkholderia pseudomallei (strain 1710b): 7 reactions and 25 genes.
The model assigns no subsystems; reactions are grouped by the KEGG pathway of their KEGG reaction, so a group may be only a fragment of its pathway. Arrows are two-way because the pipeline did not curate directions.

1. L-Glutamine amidohydrolase, EC 1.4.1.13, 1.4.7.1, 3.5.1.2, 3.5.1.38, 4.3.3.6, 6.3.5.4, 6.3.5.5
   H2O + L-glutamine zwitterion <-> NH4(+) + L-glutamate  (intracellular)
   Genes: BURPS1710b_A2189 or BURPS1710b_2770 or BURPS1710b_2788 or BURPS1710b_A2022 or MetaCyc_GBYB_4949_MONOMER or MetaCyc_GBYB_2066_MONOMER or MetaCyc_GBYB_5480_MONOMER or MetaCyc_GBYB_5987_MONOMER or MetaCyc_GBYB_6045_MONOMER or MetaCyc_GBYB_900_MONOMER or MetaCyc_GBYB_1608_MONOMER or MetaCyc_GBYB_1610_MONOMER or MetaCyc_GBYB_3715_MONOMER or MetaCyc_GBYB_3717_MONOMER

2. L-glutamate:NAD+ oxidoreductase (deaminating), EC 1.4.1.2, 1.4.1.3, 1.4.1.4
   H2O + NAD(+) + L-glutamate <-> H(+) + NADH(2-) + NH4(+) + 2-oxoglutarate  (intracellular)
   Genes: BURPS1710b_3435 or BURPS1710b_3716 or BURPS1710b_3718 or MetaCyc_GBYB_3321_MONOMER

3. L-Glutamate:NADP+ oxidoreductase (deaminating), EC 1.4.1.13, 1.4.1.2, 1.4.1.3, 1.4.1.4
   H2O + NADP(+) + L-glutamate <-> H(+) + NH4(+) + 2-oxoglutarate + NADPH  (intracellular)
   Genes: BURPS1710b_3435 or BURPS1710b_3716 or BURPS1710b_3718 or MetaCyc_GBYB_3715_MONOMER or MetaCyc_GBYB_3717_MONOMER or MetaCyc_GBYB_3435_MONOMER

4. D-Glutamine amidohydrolase, EC 3.5.1.2, 3.5.1.35, 3.5.1.38
   NH4(+) + D-glutamate <-> D-glutamine + H2O  (intracellular)
   Genes: BURPS1710b_A2189

5. glutamate racemase, EC 5.1.1.3
   L-glutamate <-> D-glutamate  (intracellular)
   Genes: BURPS1710b_A1934 or MetaCyc_GBYB_5732_MONOMER

6. UDP-N-acetylmuramoyl-L-alanine:D-glutamate ligase(ADP-forming), EC 6.3.2.9
   H(+) + ADP + phosphate + UDP-N-acetylmuramoyl-L-alanyl-D-glutamate(4-) <-> UDP-N-acetylmuramoyl-L-alaninate(3-) + ATP + D-glutamate  (intracellular)
   Genes: BURPS1710b_3547 or MetaCyc_GBYB_3547_MONOMER

7. UDP-N-acetylmuramate:L-alanine ligase (ADP-forming), EC 6.3.2.8
   H(+) + UDP-N-acetylmuramoyl-L-alaninate(3-) + ADP + phosphate <-> ATP + L-alanine zwitterion + UDP-N-acetyl-alpha-D-muramate  (intracellular)
   Genes: BURPS1710b_3543 or MetaCyc_GBYB_3544_MONOMER

Subsystem: D-Glutamine and D-glutamate metabolism